One subsystem of Generated by homology with MetaCyc database (JunGeng/Microbiota-D3), a genome-scale metabolic model of Roseburia intestinalis: 3 reactions and 5 genes.

1. fumarase;fumarate hydratase;fumarase C;fumarase A;fumarase B, EC 4.2.1.2
   (S)-malate <=> fumarate + H2O  (system)
   Genes: WP_044999171.1

2. citrate synthase, EC 2.3.3.16, 2.3.3.1
   acetyl-CoA + oxaloacetate + H2O => citrate + CoA + H+  (system)
   Genes: WP_006856143.1 or WP_006858023.1 or WP_044999426.1

3. isocitrate dehydrogenase;NADP-dependent isocitrate dehydrogenase;NADP+-dependent isocitrate dehydrogenase, EC 1.1.1.42
   NADP+ + D-threo-isocitrate <=> 2-oxoglutarate + CO2 + NADPH  (system)
   Genes: WP_015560519.1

Genes: WP_044999171.1, WP_006856143.1, WP_006858023.1, WP_044999426.1, WP_015560519.1

Subsystem: TCA cycle VII (acetate-producers)